Terpenoid backbone biosynthesis in Brevibacterium linens
Subsystem of KBase model GCF_001606005.1, a genome-scale metabolic model of Brevibacterium linens. It holds 16 reactions and 13 genes.
The model file names no subsystems; reactions are grouped by the subsystem or pathway that their identifiers have in BiGG, VMH, KEGG or MetaCyc, so a group may be only a fragment of its pathway.

reaction | equation | compartment | EC | gene rule | PMID
rxn04996_c0: dimethyallyl diphosphate:NADP+ oxidoreductase | NADPH + H+ + 1-Hydroxy-2-methyl-2-butenyl 4-diphosphate → H2O + NADP + DMAPP | cytosol | 1.17.1.2 | A2T55_RS07350 | -
rxn00830_c0: Isopentenyl-diphosphate delta3-delta2-isomerase | Isopentenyldiphosphate ⇌ DMAPP | cytosol | 5.3.3.2 | A2T55_RS02795 or A2T55_RS00990 | -
rxn01213_c0: Dimethylallyl-diphosphate:isopentenyl-diphosphate | Isopentenyldiphosphate + DMAPP → PPi + H+ + Geranyldiphosphate | cytosol | 2.5.1.1 | A2T55_RS14055 and A2T55_RS10720 | -
rxn01466_c0: Geranyl-diphosphate:isopentenyl-diphosphate geranyltrans-transferase | Isopentenyldiphosphate + Geranyldiphosphate → PPi + H+ + Farnesyldiphosphate | cytosol | 2.5.1.10 | A2T55_RS05635 or (A2T55_RS14055 and A2T55_RS10720) | -
rxn01486_c0: trans,trans-Farnesyl-diphosphate:isopentenyl-diphosphate farnesyltranstransferase | Isopentenyldiphosphate + Farnesyldiphosphate → PPi + H+ + Geranylgeranyl diphosphate | cytosol | 2.5.1.29 | A2T55_RS05635 or (A2T55_RS14055 and A2T55_RS10720) | -
rxn09345_c0: Undecaprenyl diphosphate synthase | 8 Isopentenyldiphosphate + Farnesyldiphosphate → 8 PPi + 8 H+ + Bactoprenyl diphosphate | cytosol | 2.5.1.31 | - | -
rxn03958_c0: 1-Deoxy-D-xylulose-5-phosphate isomeroreductase | NADP + 2-C-methyl-D-erythritol4-phosphate ⇌ NADPH + H+ + 1-deoxy-D-xylulose5-phosphate | cytosol | 1.1.1.267 | A2T55_RS11775 | -
rxn08352_c0: 1-hydroxy-2-methyl-2-(E)-butenyl 4-diphosphate reductase (dmpp) | NADH + H+ + 1-Hydroxy-2-methyl-2-butenyl 4-diphosphate → H2O + NAD + DMAPP | cytosol | 1.17.1.2 | A2T55_RS07350 | -
rxn01607_c0: ATP:(R)-mevalonate 5-phosphotransferase | ATP + Mevalonic acid ⇌ ADP + H+ + 5-phosphomevalonate | cytosol | 2.7.1.36 | A2T55_RS01005 | -
rxn02322_c0: ATP:(R)-5-phosphomevalonate phosphotransferase | ATP + H+ + 5-phosphomevalonate ⇌ ADP + 5-diphosphomevalonate | cytosol | 2.7.4.2 | A2T55_RS00995 | -
rxn00829_c0: ATP:(R)-5-diphosphomevalonate carboxy-lyase (adding ATP; isopentenyl-diphosphate-forming) | ATP + 5-diphosphomevalonate → ADP + Phosphate + CO2 + Isopentenyldiphosphate | cytosol | 4.1.1.33 | A2T55_RS01000 | -
rxn08756_c0: isopentenyl-diphosphate:NAD+ oxidoreductase | NADH + H+ + 1-Hydroxy-2-methyl-2-butenyl 4-diphosphate → H2O + NAD + Isopentenyldiphosphate | cytosol | 1.17.1.2 | A2T55_RS07350 | -
rxn03907_c0: CTP: 2-C-Methyl-D-erythritol 4-phosphate cytidylyltransferase | CTP + 2-C-methyl-D-erythritol4-phosphate ⇌ PPi + 4--cytidine5-diphospho-2-C-methyl-D-erythritol | cytosol | 2.7.7.60 | A2T55_RS13845 | -
rxn03908_c0: ATP:4-(Cytidine 5'-diphospho)-2-C-methyl-D-erythritol 2-phosphotransferase | ATP + 4--cytidine5-diphospho-2-C-methyl-D-erythritol ⇌ ADP + H+ + 2-phospho-4--cytidine5-diphospho-2-C-methyl-D-erythritol | cytosol | 2.7.1.148 | A2T55_RS13105 | -
rxn03910_c0: 2-Phospho-4-(cytidine 5'-diphospho)-2-C-methyl-D-erythritol CMP-lyase (cyclizing) | 2-phospho-4--cytidine5-diphospho-2-C-methyl-D-erythritol ⇌ CMP + 2-C-methyl-D-erythritol2-4-cyclodiphosphate | cytosol | 4.6.1.12 | A2T55_RS14945 | -
rxn04113_c0: isopentenyl-diphosphate:NAD(P)+ oxidoreductase | NADPH + H+ + 1-Hydroxy-2-methyl-2-butenyl 4-diphosphate → H2O + NADP + Isopentenyldiphosphate | cytosol | 1.17.1.2 | A2T55_RS07350 | -